Methylglyoxal Metabolism in Escherichia coli str. K-12 substr. MG1655
Subsystem of coculture (iGEM-IISERP/Dry-Lab-2021), a genome-scale metabolic model of Escherichia coli str. K-12 substr. MG1655. It holds 9 reactions and 10 genes.

1. Methylglyoxal synthase
   Dihydroxyacetone phosphate → Phosphate + Methylglyoxal  (cytosol)
   Genes: mgsA [b0963]

2. Lactoylglutathione lyase
   Reduced glutathione + Methylglyoxal → (R)-S-Lactoylglutathione  (cytosol)
   Genes: gloA [b1651]

3. Hydroxyacylglutathione hydrolase
   (R)-S-Lactoylglutathione + H2O → H+ + Reduced glutathione + D-Lactate  (cytosol)
   Genes: gloB [b0212]

4. Glyoxalase III
   Methylglyoxal + H2O → H+ + D-Lactate  (cytosol)
   Genes: hchA [b1967]

5. Aldose reductase (methylglyoxal)
   H+ + Methylglyoxal + NADPH → NADP+ + Acetol cytosol  (cytosol)
   Genes: dkgA [b3012] or dkgB [b0207] or yeaE [b1781] or gpr [b3001]

6. L-Lactaldehyde:NADP+ 1-oxidoreductase
   H+ + Methylglyoxal + NADPH → L-Lactaldehyde + NADP+  (cytosol)

7. D-Lactaldehyde:NAD+ 1-oxidoreductase
   H+ + Methylglyoxal + NADH → NAD+ + D-Lactaldehyde  (cytosol)
   Genes: gldA [b3945]

8. Aldose reductase (methylglyoxal) (nadh)
   H+ + Methylglyoxal + NADH → NAD+ + Acetol cytosol  (cytosol)
   Genes: ydjG [b1771]

9. Aminoacetone:oxygen oxidoreductase(deaminating)(flavin-containing)
   O2 + Aminoacetone + H2O → Ammonium + Methylglyoxal + Hydrogen peroxide  (cytosol)

Genes: mgsA, gloA, hchA, gloB, dkgA, dkgB, yeaE, gpr, gldA, ydjG